1283.980 (emmamglass/Bacterial_Pathogens_GENRE_Database): beta-Alanine metabolism
Organism: Staphylococcus haemolyticus
6 reactions and 9 genes.
The model file names no subsystems; reactions are grouped by the subsystem or pathway that their identifiers have in BiGG, VMH, KEGG or MetaCyc, so a group may be only a fragment of its pathway.
The model names genes by KEGG entries, such as sha:SH0547. These are probably homologs, not this organism's own genes.

1. 3-aminopropanal:NAD+ oxidoreductase (rxn31895_c), EC 1.2.1.-, 1.2.1.19, 1.2.1.3
   3-Aminopropanal + H2O + NAD <=> beta-Alanine + NADH + 2 H+  (cytosol)
   Genes: sha:SH0547 or sha:SH0913 or sha:SH1033 or shh:ShL2_02157

2. Pantoate:Beta-Alanine Ligase (Amp-Forming) (rxn35352_c), EC 6.3.2.1
   ATP + beta-Alanine + Pantoate => PPi + AMP + 2 H+ + PAN  (cytosol)
   Genes: shh:ShL2_00108

3. 3-Aminopropanoate:2-oxoglutarate aminotransferase (rxn28267_c), EC 2.6.1.19, 2.6.1.55
   2-Oxoglutarate + beta-Alanine <=> L-Glutamate + 3-Oxopropanoate  (cytosol)
   Genes: shh:ShL2_00362

4. 3-Hydroxypropionyl-CoA hydro-lyase (rxn32064_c), EC 4.2.1.116, 4.2.1.17
   3-Hydroxypropanoyl-CoA <=> H2O + Acrylyl-CoA  (cytosol)
   Genes: dex:HWD60_13890

5. Propanoyl-Coa:(Acceptor) 2,3-Oxidoreductase (rxn32155_c), EC 1.3.99.3
   Acrylyl-CoA + FADH2 => Propionyl-CoA + FAD  (cytosol)
   Genes: boz:DBV39_08730

6. L-Aspartate 1-Carboxy-Lyase (Beta-Alanine-Forming) (rxn00346_c), EC 4.1.1.11, 4.1.1.15
   L-Aspartate + H+ => beta-Alanine + CO2  (cytosol)
   Genes: sha:SH0183